Model Exported from COBRA Toolbox (emilpaulitz/PCM): MetaCyc:urea cycle
Organism: an organism or community that the file does not name
5 reactions and 9 genes.

- 2 Adenosine 5-triphosphate + Ammonia + Bicarbonate -> 2 Adenosine 5-diphosphate + Orthophosphate + 2 H+, proton + Carbamoyl phosphate in the chloroplast. rxn07456 (EC 6.3.5.5), encoded by lcl_NC_015443.3_prot_XP_004241264.3_2746.
- N-(L-Arginino)succinate <-> L-Arginine + 2 H+, proton + Fumarate in the chloroplast. 2-(Nomega-L-arginino)succinate arginine-lyase (fumarate-forming) (EC 4.3.2.1), encoded by AS or lcl_NC_015441.3_prot_NP_001316165.1_2324.
- H2O, water + L-Arginine <-> L-Ornithine + Urea in the chloroplast. L-arginine amidinohydrolase (EC 3.5.3.1), encoded by lcl_NC_015438.3_prot_NP_001233851.1_2326 or lcl_NC_015438.3_prot_NP_001234578.1_2324 or lcl_NC_015438.3_prot_XP_025884665.1_2325. Imported from aragem model, gpr from Uniprot
- L-Ornithine + Carbamoyl phosphate <-> Orthophosphate + L-Citrulline in the chloroplast. Carbamoyl-phosphate:L-ornithine carbamoyltransferase (EC 2.1.3.3), encoded by LOC101246902 or OTC.
- Adenosine 5-triphosphate + Aspartate + L-Citrulline -> Diphosphate, Pyrophosphate + Adenosine 5-monophosphate + N-(L-Arginino)succinate in the chloroplast. L-Citrulline:L-aspartate ligase (AMP-forming) (EC 6.3.4.5), encoded by ASS.

Genes: AS, lcl_NC_015441.3_prot_NP_001316165.1_2324, LOC101246902, OTC, ASS, lcl_NC_015443.3_prot_XP_004241264.3_2746, lcl_NC_015438.3_prot_NP_001233851.1_2326, lcl_NC_015438.3_prot_NP_001234578.1_2324, lcl_NC_015438.3_prot_XP_025884665.1_2325